Urea cycle in Campylobacter jejuni subsp jejuni xy259
Subsystem of AGORA2 Campylobacter jejuni subsp jejuni xy259, a genome-scale metabolic model of Campylobacter jejuni subsp jejuni xy259, version 2.01. It holds 6 reactions and 8 genes.

1. Acetylornithine deacetylase, reversible, EC 3.5.1.14, 3.5.1.16
   N(2)-acetyl-L-ornithine + Water <-> Acetate + Ornithine  (cytosol)
   Genes: WP_002854067.1
   MetaNetX MNXR30607

2. ornithine carbamoyltransferase, EC 2.1.3.3
   Carbamoyl phosphate + Ornithine <-> L-citrulline + proton + hydrogenphosphate  (cytosol)
   Genes: WP_002858026.1 or CJMHH1_RS05385 or WP_019108600.1
   MetaNetX MNXR51003

3. Ornithine Decarboxylase, EC 4.1.1.17
   proton + Ornithine -> Carbon dioxide + Putrescine  (cytosol)
   Genes: WP_002858733.1 or CJMHH1_RS06640
   Rhea 22967; KEGG R00670; MetaNetX MNXR102209

4. Spermidine Synthase, EC 2.5.1.16
   S-Adenosylmethioninamine + Putrescine -> 5-Methylthioadenosine + proton + Spermidine  (cytosol)
   KEGG R01920; MetaNetX MNXR95860

5. N-acetyl-g-glutamyl-phosphate reductase, EC 1.2.1.38
   2-acetamido-5-oxopentanoate + Nicotinamide adenine dinucleotide phosphate + hydrogenphosphate <-> N-acetyl-L-gamma-glutamyl phosphate(3-) + proton + Nicotinamide adenine dinucleotide phosphate - reduced  (cytosol)
   Genes: WP_002851634.1 or CJMHH1_RS03270
   MetaNetX MNXR571

6. L-Glutamate 5-Semialdehyde Dehydratase (Spontaneous)
   L-Glutamate 5-semialdehyde -> 1-Pyrroline-5-carboxylate + Water + proton  (cytosol)
   Rhea 28237; KEGG R03314; MetaNetX MNXR99897